Wood Ljungadhl Pathway in an organism or community that the file does not name
Subsystem of AalgeraePRA339 (maureencarey/paradigm), a genome-scale metabolic model of an organism or community that the file does not name. It holds 4 reactions.
The model file names no subsystems; reactions are grouped by the subsystem or pathway that their identifiers have in BiGG, VMH, KEGG or MetaCyc, so a group may be only a fragment of its pathway.

reaction | equation | compartment | EC | gene rule | PMID
5,10-methylenetetrahydrofolate reductase (Ferredoxin) Electron bifurcating | Ferredoxin (oxidized form 4:2) + H+ + 5,10-Methylenetetrahydrofolate + 2 NADH => 5-Methyltetrahydrofolate + Ferredoxin (reduced form 4:2) + 2 NAD+ | cytosol | - | - | -
Methyltetrahydrofolate:corrinoid/iron-sulfur protein methyltransferase (MeTr) | 5-Methyltetrahydrofolate + Corrinoid Iron sulfur protein => Methylcorrinoid iron sulfur protein + 5,6,7,8-Tetrahydrofolate | cytosol | - | - | -
CODH/Acetyl-CoA synthase (Wood-Ljundahl) | CO2 + CoA + Ferredoxin (reduced form 4:2) + H+ + Methylcorrinoid iron sulfur protein => Acetyl-CoA + Corrinoid Iron sulfur protein + Ferredoxin (oxidized form 4:2) + H2O | cytosol | - | - | -
Formate Dehydrogenase(Ferredoxin dependent) | CO2 + Ferredoxin (reduced form 4:2) + H+ => Ferredoxin (oxidized form 4:2) + Formate | cytosol | - | - | -